A KEGG organism pathway
Organism: Mycolicibacterium litorale (Prokaryotes > Bacteria > Actinomycetota > Mycolicibacterium)
Projected from a reference pathway through KEGG orthologs, so not all of it need apply to this organism.
Only part of this genome's gene assignments is listed here.

Reaction sequence 1 (genes listed for only part of it)
(1) IMP => N6-(1,2-Dicarboxyethyl)-AMP. GTP + IMP + L-Aspartate <=> GDP + Orthophosphate + N6-(1,2-Dicarboxyethyl)-AMP (R01135, EC 6.3.4.4). Catalysed by adenylosuccinate synthase: B1R94_03270.
(2) N6-(1,2-Dicarboxyethyl)-AMP => AMP. N6-(1,2-Dicarboxyethyl)-AMP <=> Fumarate + AMP (R01083, EC 4.3.2.2). Catalysed by adenylosuccinate lyase: B1R94_24515.
(3) AMP <=> ADP. Reaction R00127 or R00333.
(4) ADP <=> ATP. Reaction R00331.

Reaction sequence 2 (genes listed for only part of it)
(1) GMP => Guanosine. GMP + H2O <=> Guanosine + Orthophosphate (R01227, EC 3.1.3.5). Catalysed by 5'-nucleotidase: B1R94_18325.
(2) Guanosine <=> Guanine. Reaction R02147.
(3) Guanine => Xanthine. Guanine + H2O <=> Xanthine + Ammonia (R01676, EC 3.5.4.3). Catalysed by guanine deaminase: B1R94_02960.
(4) Xanthine => Urate. Xanthine + NAD+ + H2O <=> Urate + NADH + H+ (R02103, EC 1.17.1.4). Catalysed by xanthine dehydrogenase YagT iron-sulfur-binding subunit: B1R94_14780, B1R94_23345.

Further reactions
- dUMP => dTMP. 5,10-Methylenetetrahydrofolate + dUMP + NADPH + H+ <=> Tetrahydrofolate + dTMP + NADP+ (R06613, EC 2.1.1.148). Catalysed by thymidylate synthase (FAD): thyX (B1R94_17555).
- IMP => Inosine. IMP + H2O <=> Inosine + Orthophosphate (R01126, EC 3.1.3.5). Catalysed by 5'-nucleotidase: B1R94_18325.
- AMP => Adenosine. AMP + H2O <=> Adenosine + Orthophosphate (R00183, EC 3.1.3.5). Catalysed by 5'-nucleotidase: B1R94_18325.
- Adenosine => Inosine. Adenosine + H2O <=> Inosine + Ammonia (R01560, EC 3.5.4.4). Catalysed by adenosine deaminase: B1R94_21725.
- Hypoxanthine => Xanthine. Hypoxanthine + NAD+ + H2O <=> Xanthine + NADH + H+ (R01768, EC 1.17.1.4). Catalysed by xanthine dehydrogenase YagT iron-sulfur-binding subunit: B1R94_14780, B1R94_23345.
- GMP <=> GDP. ATP + GMP <=> ADP + GDP (R00332, EC 2.7.4.8). Catalysed by guanylate kinase: B1R94_16190.
- dGTP => Deoxyguanosine. dGTP + H2O <=> Deoxyguanosine + Triphosphate (R01856, EC 3.1.5.1). Catalysed by dGTPase: B1R94_10065.
- dGMP => Deoxyguanosine. dGMP + H2O <=> Deoxyguanosine + Orthophosphate (R01968, EC 3.1.3.5). Catalysed by 5'-nucleotidase: B1R94_18325.
- dGMP <=> dGDP. ATP + dGMP <=> ADP + dGDP (R02090, EC 2.7.4.8). Catalysed by guanylate kinase: B1R94_16190.
- Cytosine => Uracil. Cytosine + H2O <=> Uracil + Ammonia (R00974, EC 3.5.4.1). Catalysed by cytosine/creatinine deaminase: B1R94_09215.
- UMP => Uridine. UMP + H2O <=> Uridine + Orthophosphate (R00963, EC 3.1.3.5). Catalysed by 5'-nucleotidase: B1R94_18325.
- CMP => Cytidine. CMP + H2O <=> Cytidine + Orthophosphate (R00511, EC 3.1.3.5). Catalysed by 5'-nucleotidase: B1R94_18325.
- dUMP => Deoxyuridine. dUMP + H2O <=> Deoxyuridine + Orthophosphate (R02102, EC 3.1.3.5). Catalysed by 5'-nucleotidase: B1R94_18325.
- dCMP => Deoxycytidine. dCMP + H2O <=> Deoxycytidine + Orthophosphate (R01664, EC 3.1.3.5). Catalysed by 5'-nucleotidase: B1R94_18325.
- dCTP => dUTP. dCTP + H2O <=> dUTP + Ammonia (R02325, EC 3.5.4.13). Catalysed by dCTP deaminase: B1R94_02715.
- dTMP => Thymidine. dTMP + H2O <=> Thymidine + Orthophosphate (R01569, EC 3.1.3.5). Catalysed by 5'-nucleotidase: B1R94_18325.
- Inosine => Hypoxanthine. Inosine + H2O <=> Hypoxanthine + D-Ribose (R01770, EC 3.2.2.1). Catalysed by purine nucleosidase: B1R94_22015.
- Adenosine <=> AMP. ATP + Adenosine <=> ADP + AMP (R00185, EC 2.7.1.20). Catalysed by adenosine kinase: B1R94_11010.
- Adenosine => Adenine. Adenosine + H2O <=> Adenine + D-Ribose (R01245, EC 3.2.2.1). Catalysed by purine nucleosidase: B1R94_22015.
- Xanthosine 5'-phosphate => Xanthosine. Xanthosine 5'-phosphate + H2O <=> Xanthosine + Orthophosphate (R02719, EC 3.1.3.5). Catalysed by 5'-nucleotidase: B1R94_18325.
- Xanthosine => Xanthine. Xanthosine + H2O <=> Xanthine + D-Ribose (R02143, EC 3.2.2.1). Catalysed by purine nucleosidase: B1R94_22015.
- Guanosine => Guanine. Guanosine + H2O <=> Guanine + D-Ribose (R01677, EC 3.2.2.1). Catalysed by purine nucleosidase: B1R94_22015.
- 2'-Deoxyinosine 5'-phosphate => Deoxyinosine. 2'-Deoxyinosine 5'-phosphate + H2O <=> Deoxyinosine + Orthophosphate (R12958, EC 3.1.3.5). Catalysed by 5'-nucleotidase: B1R94_18325.
- dAMP => Deoxyadenosine. dAMP + H2O <=> Deoxyadenosine + Orthophosphate (R02088, EC 3.1.3.5). Catalysed by 5'-nucleotidase: B1R94_18325.
- Deoxyadenosine => Deoxyinosine. Deoxyadenosine + H2O <=> Deoxyinosine + Ammonia (R02556, EC 3.5.4.4). Catalysed by adenosine deaminase: B1R94_21725.

This pathway is Nucleotide metabolism - Mycolicibacterium litorale.
KEGG pathway mll01232
Class: Pathway map

Modules complete in this genome
- Adenine ribonucleotide biosynthesis, IMP => ADP,ATP (M00049)
